Pathway: Cationic antimicrobial peptide (CAMP) resistance - Staphylococcus xylosus HKUOPL8
KEGG pathway sxy01503
Organism: Staphylococcus xylosus HKUOPL8 (Prokaryotes > Bacteria > Bacilli > Staphylococcus)
Projected from a reference pathway through KEGG orthologs, so not all of it need apply to this organism.
Class: Human Diseases > Drug resistance: antimicrobial

Cationic antimicrobial peptides (CAMPs) play an important role in host defense against microbial infection and are key components of the innate immune response. These are found among all classes of life ranging from prokaryotes to humans. In addition to the natural peptides, thousands of synthetic variants have been produced. CAMPs weaken the integrity of the bacterial inner and outer membranes and subsequently kill bacterial cells. On the other hand, bacteria have developed a number of mechanisms against CAMPs. These resistance mechanisms include decreased affinity to CAMPs by substitution of anionic cell surface constituents with cationic molecules; biosynthesis and crosslinking of cell envelope components; external trapping mechanisms that bind or neutralize the CAMPs by direct secretion of proteins, or the release of CAMPs binding molecules from the host cell surface; membrane efflux pumps; and production of peptidases.

[Interactions and regulation (reference wiring, genes placed by orthology)]
Key: -> activation, -| inhibition, => induced expression, =| repressed expression, --- binding, -+- dissociation, ..> indirect effect, -/- lost interaction, ... state change.
BE24_06605 [sak] -| Defensin alpha-1
Polymyxin B (INN) -> BE24_01050 [graS]
BE24_01050 [graS] -> BE24_01045 [graR]
BE24_01045 [graR] => BE24_02050 [dltA]; BE24_02055 [dltB]; BE24_02060 [dltC]; BE24_02065 [dltD]; BE24_04095 [mprF]
BE24_02065 [dltD] --- BE24_02055 [dltB]
BE24_03405 [aur] -| LL-37
BE24_02060 [dltC] --- D-Alanine

[Genes]
BE24_05835: cell wall amidase [K01448; EC 3.5.1.28]
BE24_06295: serine protease [K04771; EC 3.4.21.107]
BE24_02460: serine protease [K04771; EC 3.4.21.107]
BE24_01050: histidine kinase [K19077; EC 2.7.13.3]
BE24_01045: response regulator GraR [K19078]
BE24_02050: alanine-phosphoribitol ligase [K03367; EC 6.1.1.13]
BE24_02055: D-alanine transfer protein DltB [K03739]
BE24_02060: alanine-phosphoribitol ligase [K14188; EC 6.1.1.13]
BE24_02065: D-alanyl-lipoteichoic acid biosynthesis protein [K03740]
BE24_04095: phosphatidylglycerol lysyltransferase [K14205; EC 2.3.2.3]
BE24_06605: kinase [K14198]
BE24_03405: aureolysin [K01401; EC 3.4.24.29]

[Modules complete in this genome]
Cationic antimicrobial peptide (CAMP) resistance, dltABCD operon (M00725)
Cationic antimicrobial peptide (CAMP) resistance, lysyl-phosphatidylglycerol (L-PG) synthase MprF (M00726)
